One subsystem of 1302.83 (emmamglass/PATHGENN), a genome-scale metabolic model of Streptococcus gordonii: 12 reactions and 19 genes.
The model file names no subsystems; reactions are grouped by the subsystem or pathway that their identifiers have in BiGG, VMH, KEGG or MetaCyc, so a group may be only a fragment of its pathway.
The model names genes by KEGG entries, such as sgo:SGO_0425. These are probably homologs, not this organism's own genes.

1. ASNN, EC 3.5.1.1, 3.5.1.38
   L-Asparagine + H2O => NH3 + L-Aspartate  (cytosol)
   Genes: sgo:SGO_0425 or lec:LGMK_02530

2. L-Aspartate ammonia-lyase, EC 3.5.1.38, 4.3.1.1
   L-Aspartate <=> NH3 + Fumarate  (cytosol)
   Genes: nev:NTE_00759

3. 2-(Nomega-L-arginino)succinate arginine-lyase (fumarate-forming), EC 4.3.2.1
   L-Argininosuccinate <=> L-Arginine + Fumarate  (cytosol)
   Genes: sgo:SGO_0176 or dav:DESACE_00540

4. ARGSS, EC 6.3.4.5
   Citrulline + ATP + L-Aspartate => PPi + AMP + 2 H+ + L-Argininosuccinate  (cytosol)
   Genes: sgo:SGO_0175

5. L-Asparagine:2-oxo-acid aminotransferase, EC 2.6.1.14
   2-Oxo acid + L-Asparagine <=> 2-Oxosuccinamate + L-Amino acid  (cytosol)
   Genes: sgo:SGO_1297

6. L-Alanine:NAD+ oxidoreductase (deaminating), EC 1.4.1.1
   H2O + NAD + L-Alanine <=> NADH + NH3 + Pyruvate + H+  (cytosol)
   Genes: sgo:SGO_0708

7. ALT, EC 2.6.1.2
   2-Oxoglutarate + L-Alanine <=> Pyruvate + L-Glutamate  (cytosol)
   Genes: sgo:SGO_0429 or lrn:CMV25_06685

8. Glutamate-Ammonia Ligase, EC 6.3.1.2
   ATP + NH3 + L-Glutamate => ADP + Phosphate + L-Glutamine + H+  (cytosol)
   Genes: sgo:SGO_0215

9. GLUN, EC 3.5.1.2, 3.5.1.38, 6.3.5.4
   H2O + L-Glutamine => NH3 + L-Glutamate  (cytosol)
   Genes: ssa:SSA_1342 or apak:AP3564_10055 or haxi:HAALTHF_04080n or ssa:SSA_1341

10. Glucosamine--Fructose-6-Phosphate Aminotransferase (Isomerizing), EC 2.6.1.16
   L-Glutamine + D-fructose-6-phosphate <=> L-Glutamate + D-Glucosamine phosphate  (cytosol)
   Genes: sgo:SGO_1757 or lfb:C1X05_09295

11. Glutamate Dehydrogenase 2, EC 1.4.1.3, 1.4.1.4
   H2O + NADP + L-Glutamate <=> NADPH + NH3 + 2-Oxoglutarate + H+  (cytosol)
   Genes: sor:SOR_0778 or abat:CFX1CAM_1628

12. GOGAT, EC 1.4.1.13
   NADP + 2 L-Glutamate <=> NADPH + 2-Oxoglutarate + L-Glutamine + H+  (cytosol)
   Genes: abat:CFX1CAM_1628

Subsystem: Alanine, aspartate and glutamate metabolism